One subsystem of 2702.194 (emmamglass/bacterialvaginosis_interactions), a genome-scale metabolic model of Gardnerella vaginalis: 4 reactions and 3 genes.
The model file names no subsystems; reactions are grouped by the subsystem or pathway that their identifiers have in BiGG, VMH, KEGG or MetaCyc, so a group may be only a fragment of its pathway.
Gene identifiers with a prefix, such as gvg:HMPREF0421_21230, appear to be sequence matches in KEGG and can belong to other species.

reaction | equation | compartment | EC | gene rule | PMID
Propionyl-Coa Carboxylase | ATP + Propionyl-CoA + H2CO3 -> D-methylmalonyl-CoA + ADP + Phosphate + H+ | cytosol | 6.4.1.3 | gvg:HMPREF0421_21230 or gvh:HMPREF9231_0304 | -
Valine Transaminase | L-Valine + 2-Oxoglutarate <-> 3-Methyl-2-oxobutanoate + L-Glutamate | cytosol | 2.6.1.42, 2.6.1.6 | gvg:HMPREF0421_20722 | -
Isoleucine Transaminase | L-Isoleucine + 2-Oxoglutarate <-> 3MOP + L-Glutamate | cytosol | 2.6.1.42 | gvg:HMPREF0421_20722 | -
BRANCHED-CHAINAMINOTRANSFERLEU-RXN | L-Leucine + 2-Oxoglutarate <-> 4MOP + L-Glutamate | cytosol | 2.6.1.42, 2.6.1.6, 2.6.1.67 | gvg:HMPREF0421_20722 | -

Subsystem: Valine, leucine and isoleucine degradation